O-Antigen nucleotide sugar biosynthesis - Methanothermobacter sp. EMTCatA1
KEGG pathway mete00541
Organism: Methanothermobacter sp. EMTCatA1 (Prokaryotes > Archaea > Methanobacteriota > Methanothermobacter)
Derived from the reference map by orthology, which does not show that the pathway is active here.
Class: Metabolism > Glycan biosynthesis and metabolism

## dTDP-L-Rha biosynthesis, Glc-1P => dTDP-L-Rha (module M00793, complete in this genome)
1) D-Glucose 1-phosphate => dTDP-glucose. dTTP + D-Glucose 1-phosphate <=> Diphosphate + dTDP-glucose (R02328, EC 2.7.7.24). Catalysed by glucose-1-phosphate thymidylyltransferase: rmlA (tca_01732); UDP-N-acetylglucosamine diphosphorylase / glucose-1-phosphate thymidylyltransferase / UDP-N-acetylgalactosamine diphosphorylase / glucosamine-1-phosphate N-acetyltransferase / galactosamine-1-phosphate N-acetyltransferase: glmU_3 (tca_01538).
2) dTDP-glucose => dTDP-4-oxo-6-deoxy-D-glucose. dTDP-glucose <=> dTDP-4-oxo-6-deoxy-D-glucose + H2O (R06513, EC 4.2.1.46). Catalysed by dTDP-glucose 4,6-dehydratase: rfbB (tca_00341), rffG (tca_01730).
3) dTDP-4-oxo-6-deoxy-D-glucose <=> dTDP-4-dehydro-beta-L-rhamnose (R06514, EC 5.1.3.13). Catalysed by dTDP-4-dehydrorhamnose 3,5-epimerase: tca_00541, rmlC (tca_01731).
4) dTDP-4-dehydro-beta-L-rhamnose => dTDP-L-rhamnose. dTDP-L-rhamnose + NADP+ <=> dTDP-4-dehydro-beta-L-rhamnose + NADPH + H+ (R02777, EC 1.1.1.133). Catalysed by dTDP-4-dehydrorhamnose reductase: strL (tca_01733).

## UDP-ManNAcA biosynthesis, UDP-GlcNAc => UDP-ManNAcA (module M01014, complete in this genome)
1) UDP-N-acetyl-alpha-D-glucosamine <=> UDP-N-acetyl-D-mannosamine (R00420, EC 5.1.3.14). Catalysed by UDP-N-acetylglucosamine 2-epimerase (non-hydrolysing): wbpI (tca_00805).
2) UDP-N-acetyl-D-mannosamine => UDP-N-acetyl-D-mannosaminouronate. UDP-N-acetyl-D-mannosamine + 2 NAD+ + H2O <=> UDP-N-acetyl-D-mannosaminouronate + 2 NADH + 2 H+ (R03317, EC 1.1.1.336). Catalysed by UDP-N-acetyl-D-mannosaminuronic acid dehydrogenase: wecC (tca_00804).

## UDP-GalNAcA biosynthesis, UDP-GlcNAc => UDP-GalNAcA (module M01036, partly present)
1) UDP-N-acetyl-alpha-D-glucosamine => UDP-N-acetyl-2-amino-2-deoxy-D-glucuronate. Reaction R00421. No gene is listed for this step.
2) UDP-N-acetyl-2-amino-2-deoxy-D-glucuronate <=> UDP-N-acetyl-D-galactosaminuronic acid (R08706, EC 5.1.3.45). Catalysed by UDP-N-acetylglucosamine/UDP-N-acetyl-alpha-D-glucosaminouronate 4-epimerase: wbgU (tca_00348).
3) From the substrate of step 1: UDP-N-acetyl-alpha-D-glucosamine <=> UDP-N-acetyl-D-galactosamine (R00418, EC 5.1.3.7). Catalysed by UDP-N-acetylglucosamine/UDP-N-acetyl-alpha-D-glucosaminouronate 4-epimerase: wbgU.
4) UDP-N-acetyl-D-galactosamine => UDP-N-acetyl-D-galactosaminuronic acid. Reaction R06894. No gene is listed for this step.

## Further reactions
  D-Mannose 1-phosphate <=> GDP-mannose. GTP + D-Mannose 1-phosphate <=> Diphosphate + GDP-mannose (R00885, EC 2.7.7.13). Catalysed by mannose-1-phosphate guanylyltransferase: hddC_2 (tca_01705).
  D-Glucose 1-phosphate <=> UDP-glucose. UTP + D-Glucose 1-phosphate <=> Diphosphate + UDP-glucose (R00289, EC 2.7.7.9). Catalysed by UTP--glucose-1-phosphate uridylyltransferase: gtaB (tca_00604).
  N-Acetyl-alpha-D-glucosamine 1-phosphate => UDP-N-acetyl-alpha-D-glucosamine. UTP + N-Acetyl-alpha-D-glucosamine 1-phosphate <=> Diphosphate + UDP-N-acetyl-alpha-D-glucosamine (R00416, EC 2.7.7.23). Catalysed by UDP-N-acetylglucosamine diphosphorylase / glucose-1-phosphate thymidylyltransferase / UDP-N-acetylgalactosamine diphosphorylase / glucosamine-1-phosphate N-acetyltransferase / galactosamine-1-phosphate N-acetyltransferase: glmU_3.

## Compounds on the reference map, across all species
UDP-glucose; UDP-N-acetyl-alpha-D-glucosamine; GDP-mannose; D-Glucose 1-phosphate; CMP-N-acetylneuraminate; UDP-glucuronate; D-Ribulose 5-phosphate; UDP-N-acetyl-D-galactosamine; N-Acetylneuraminate; D-Mannose 6-phosphate; GDP-L-fucose; CDP-glucose; D-Mannose 1-phosphate; N-Acetyl-D-mannosamine; dTDP-4-dehydro-beta-L-rhamnose; dTDP-glucose; Ferricytochrome b5; Ferrocytochrome b5; D-Arabinose 5-phosphate; UDP-N-acetyl-D-mannosamine; 3-Deoxy-D-manno-octulosonate; CDP-4-dehydro-6-deoxy-D-glucose; GDP-4-dehydro-6-deoxy-D-mannose; CDP-abequose; UDP-L-rhamnose; UDP-L-iduronate; GDP-6-deoxy-D-talose; GDP-6-deoxy-D-mannose; dTDP-6-deoxy-beta-L-talose; dTDP-L-rhamnose; N-Glycoloyl-neuraminate; CDP-3,6-dideoxy-D-glucose; CDP-3,6-dideoxy-D-mannose; CMP-N-glycoloylneuraminate; UDP-4-dehydro-6-deoxy-D-glucose; CMP-3-deoxy-D-manno-octulosonate; N-Acetyl-D-mannosamine 6-phosphate; dTDP-4-amino-4,6-dideoxy-D-glucose; CDP-4-dehydro-3,6-dideoxy-D-glucose; dTDP-4-amino-4,6-dideoxy-D-galactose; 3-Deoxy-D-manno-octulosonate 8-phosphate; N-Acetyl-alpha-D-glucosamine 1-phosphate; UDP-N-acetyl-2-amino-2-deoxy-D-glucuronate; UDP-2-acetamido-4-dehydro-2,6-dideoxyglucose; UDP-2-acetamido-4-amino-2,4,6-trideoxy-alpha-D-glucose; Sedoheptulose 7-phosphate; dTDP-4-acetamido-4,6-dideoxy-D-glucose; UDP-N-acetyl-D-mannosaminouronate; N-Acetylneuraminate 9-phosphate; ADP-D-glycero-beta-D-manno-heptose; ADP-L-glycero-beta-D-manno-heptose; dTDP-D-fucose; D-glycero-beta-D-manno-Heptose 7-phosphate; D-glycero-beta-D-manno-Heptose 1-phosphate; D-glycero-beta-D-manno-Heptose 1,7-bisphosphate; dTDP-4-oxo-6-deoxy-D-glucose; dTDP-3-oxo-6-deoxy-D-glucose; dTDP-3-amino-3,6-dideoxy-D-glucose; UDP-N-acetyl-D-galactosaminuronic acid; UDP-L-Ara4N; UDP-L-Ara4FN; UDP-L-Ara4O; Undecaprenyl phosphate alpha-L-Ara4FN; Undecaprenyl phosphate alpha-L-Ara4N; CDP-4-dehydro-3,6-dideoxy-D-glucose epimer; CDP-ascarylose; UDP-4-keto-rhamnose; UDP-2,3-diacetamido-2,3-dideoxy-alpha-D-glucuronate; UDP-2,3-diacetamido-2,3-dideoxy-alpha-D-mannuronate; UDP-2-acetamido-2,6-dideoxy-beta-L-arabino-hexos-4-ulose; D-glycero-alpha-D-manno-Heptose 7-phosphate; D-glycero-alpha-D-manno-Heptose 1,7-bisphosphate; D-glycero-alpha-D-manno-Heptose 1-phosphate; GDP-D-glycero-alpha-D-manno-heptose; dTDP-3-amino-3,6-dideoxy-alpha-D-galactopyranose; dTDP-3-dehydro-6-deoxy-alpha-D-galactopyranose; UDP-4-amino-4,6-dideoxy-N-acetyl-beta-L-altrosamine; UDP-2,4-bis(acetamido)-2,4,6-trideoxy-beta-L-altropyranose; 2,4-Bis(acetamido)-2,4,6-trideoxy-beta-L-altropyranose; Pseudaminic acid; CMP-pseudaminic acid; dTDP-3-acetamido-3,6-dideoxy-alpha-D-galactopyranose; UDP-N,N'-diacetylbacillosamine; UDP-2-acetamido-3-amino-2,3-dideoxy-alpha-D-glucuronate; UDP-2-acetamido-2-deoxy-alpha-D-ribo-hex-3-uluronate; dTDP-4-acetamido-4,6-dideoxy-alpha-D-galactose; N,N'-Diacetyllegionaminate; CMP-N,N'-diacetyllegionaminate; 2,4-Diacetamido-2,4,6-trideoxy-D-mannopyranose; GDP-4-dehydro-3,6-dideoxy-alpha-D-mannose; GDP-beta-L-colitose; GDP-4-amino-4,6-dideoxy-alpha-D-mannose; GDP-4-acetamido-4,6-dideoxy-alpha-D-mannose; dTDP-alpha-D-fucofuranose; UDP-2-acetamido-2,6-dideoxy-beta-L-talose; UDP-2-acetamido-2,6-dideoxy-beta-L-lyxo-4-hexulose; UDP-N-acetyl-beta-L-fucosamine; 3-Deoxy-D-glycero-D-galacto-non-2-ulopyranosonate; 3-Deoxy-D-glycero-D-galacto-non-2-ulopyranosonate 9-phosphate; CMP-3-deoxy-D-glycero-D-galacto-non-2-ulopyranosonate; UDP-2-acetamido-2-deoxy-alpha-D-galacturonamide; UDP-2,3-dideoxy-2-acetamido-3-acetamidino-alpha-D-mannuronic acid; UDP-2-acetamido-4-(D-alanylamino)-2,4,6-trideoxy-alpha-D-glucopyranose; UDP-2-acetamido-4-(D-alanylamino)-2,4,6-trideoxy-alpha-D-mannopyranose; 2-Acetamido-4-(D-alanylamino)-2,4,6-trideoxy-D-mannopyranose; 5-N-Acetyl-7-N-(D-alanyl)-legionaminic acid; CMP-5-N-acetyl-7-N-(D-alanyl)-legionaminic acid; UDP-2,4-diacetamido-2,4,6-trideoxy-beta-L-idose; UDP-2,4-diacetamido-2,4,6-trideoxy-beta-L-gulose; 2,4-Diacetamido-2,4,6-trideoxy-beta-L-gulose; 5,7-Diacetamido-3,5,7,9-tetradeoxy-L-glycero-D-galacto-non-2-ulosonic acid; CMP-5,7-diacetamido-3,5,7,9-tetradeoxy-L-glycero-D-galacto-non-2-ulosonic acid; dTDP-3-acetamido-3,6-dideoxy-alpha-D-glucose; UDP-2-acetamido-2,6-dideoxy-alpha-D-galactose; UDP-2-acetamido-2,6-dideoxy-alpha-D-glucose; UDP-2,6-dideoxy-2-acetamidino-beta-L-galactose; UDP-4-amino-4,6-dideoxy-N-acetyl-beta-L-idosamine; GDP-N-formyl-alpha-D-perosamine; UDP-2-acetamido-4-amino-2,4,6-trideoxy-D-galactose; UDP-2-acetamido-2-deoxy-L-altruronic acid; UDP-N-acetyl-alpha-D-xylosamine; UDP-yelosamine

## Modules complete in this genome
  dTDP-L-Rha biosynthesis, Glc-1P => dTDP-L-Rha (M00793)
  UDP-ManNAcA biosynthesis, UDP-GlcNAc => UDP-ManNAcA (M01014)

## Related pathways
  Pentose phosphate pathway; Fructose and mannose metabolism; Amino sugar and nucleotide sugar metabolism
